A KEGG organism pathway
Organism: Rheinheimera sp. F8 (Prokaryotes > Bacteria > other Gammaproteobacteria > Rheinheimera)
The steps and any description are KEGG's general ones. This genome's genes are matched to them by orthology.

Reactions:
- L-Tyrosine => L-Tyrosyl-tRNA(Tyr). ATP + L-Tyrosine + tRNA(Tyr) <=> AMP + Diphosphate + L-Tyrosyl-tRNA(Tyr) (R02918, EC 6.1.1.1). Catalysed by tyrosyl-tRNA synthetase: ATY27_16450.
- L-Alanine => L-Alanyl-tRNA. ATP + L-Alanine + tRNA(Ala) <=> AMP + Diphosphate + L-Alanyl-tRNA (R03038, EC 6.1.1.7). Catalysed by alanyl-tRNA synthetase: ATY27_10360, ATY27_19295.
- L-Arginine => L-Arginyl-tRNA(Arg). ATP + L-Arginine + tRNA(Arg) <=> AMP + Diphosphate + L-Arginyl-tRNA(Arg) (R03646, EC 6.1.1.19). Catalysed by arginyl-tRNA synthetase: ATY27_10840, ATY27_18815.
- L-Asparagine => L-Asparaginyl-tRNA(Asn). ATP + L-Asparagine + tRNA(Asn) <=> AMP + Diphosphate + L-Asparaginyl-tRNA(Asn) (R03648, EC 6.1.1.22). Catalysed by asparaginyl-tRNA synthetase: ATY27_15060.
- L-Cysteine => L-Cysteinyl-tRNA(Cys). ATP + L-Cysteine + tRNA(Cys) <=> AMP + Diphosphate + L-Cysteinyl-tRNA(Cys) (R03650, EC 6.1.1.16). Catalysed by cysteinyl-tRNA synthetase: cysS (ATY27_00960).
- Glycine => Glycyl-tRNA(Gly). ATP + Glycine + tRNA(Gly) <=> AMP + Diphosphate + Glycyl-tRNA(Gly) (R03654, EC 6.1.1.14). Catalysed by glycyl-tRNA synthetase alpha chain: ATY27_02135; glycyl-tRNA synthetase beta chain: glyS (ATY27_02130).
- L-Histidine => L-Histidyl-tRNA(His). ATP + L-Histidine + tRNA(His) <=> AMP + Diphosphate + L-Histidyl-tRNA(His) (R03655, EC 6.1.1.21). Catalysed by histidyl-tRNA synthetase: ATY27_16740.
- L-Isoleucine => L-Isoleucyl-tRNA(Ile). ATP + L-Isoleucine + tRNA(Ile) <=> AMP + Diphosphate + L-Isoleucyl-tRNA(Ile) (R03656, EC 6.1.1.5). Catalysed by isoleucyl-tRNA synthetase: ileS (ATY27_16575).
- L-Leucine => L-Leucyl-tRNA. ATP + L-Leucine + tRNA(Leu) <=> AMP + Diphosphate + L-Leucyl-tRNA (R03657, EC 6.1.1.4). Catalysed by leucyl-tRNA synthetase: leuS (ATY27_10670), leuS (ATY27_18985).
- L-Lysine => L-Lysyl-tRNA. ATP + L-Lysine + tRNA(Lys) <=> AMP + Diphosphate + L-Lysyl-tRNA (R03658, EC 6.1.1.6). Catalysed by lysyl-tRNA synthetase, class II: ATY27_16115.
- L-Methionine => L-Methionyl-tRNA. ATP + L-Methionine + tRNA(Met) <=> AMP + Diphosphate + L-Methionyl-tRNA (R03659, EC 6.1.1.10). Catalysed by methionyl-tRNA synthetase: metG (ATY27_15365).
- L-Methionyl-tRNA + 10-Formyltetrahydrofolate <=> Tetrahydrofolate + N-Formylmethionyl-tRNA (R03940, EC 2.1.2.9). Catalysed by methionyl-tRNA formyltransferase: fmt (ATY27_02045).
- L-Serine => L-Seryl-tRNA(Ser). ATP + L-Serine + tRNA(Ser) <=> AMP + Diphosphate + L-Seryl-tRNA(Ser) (R03662, EC 6.1.1.11). Catalysed by seryl-tRNA synthetase: ATY27_15130.
- L-Threonine => L-Threonyl-tRNA(Thr). ATP + L-Threonine + tRNA(Thr) <=> AMP + Diphosphate + L-Threonyl-tRNA(Thr) (R03663, EC 6.1.1.3). Catalysed by threonyl-tRNA synthetase: thrS (ATY27_13975).
- L-Tryptophan => L-Tryptophanyl-tRNA(Trp). ATP + L-Tryptophan + tRNA(Trp) <=> AMP + Diphosphate + L-Tryptophanyl-tRNA(Trp) (R03664, EC 6.1.1.2). Catalysed by tryptophanyl-tRNA synthetase: ATY27_07275, ATY27_17585.
- L-Valine => L-Valyl-tRNA(Val). ATP + L-Valine + tRNA(Val) <=> AMP + Diphosphate + L-Valyl-tRNA(Val) (R03665, EC 6.1.1.9). Catalysed by valyl-tRNA synthetase: ATY27_17375.
- L-Aspartate => L-Aspartyl-tRNA(Asp). tRNA(Asp) + L-Aspartate + ATP <=> L-Aspartyl-tRNA(Asp) + Diphosphate + AMP (R05577, EC 6.1.1.12). Catalysed by aspartyl-tRNA synthetase: ATY27_00870.
- L-Glutamate => L-Glutamyl-tRNA(Glu). tRNA(Glu) + L-Glutamate + ATP <=> L-Glutamyl-tRNA(Glu) + Diphosphate + AMP (R05578, EC 6.1.1.17). Catalysed by glutamyl-tRNA synthetase: ATY27_00400.
- L-Serine => L-Seryl-tRNA(Sec). ATP + L-Serine + tRNA(Sec) <=> AMP + Diphosphate + L-Seryl-tRNA(Sec) (R08218, EC 6.1.1.11). Catalysed by seryl-tRNA synthetase: ATY27_15130.

Other genes on the map:
- ATY27_10105: tRNA-Phe [K14231]
- ATY27_19550: tRNA-Phe [K14231]
- ATY27_19540: tRNA-Phe [K14231]
- ATY27_10115: tRNA-Phe [K14231]

Name of this pathway: Aminoacyl-tRNA biosynthesis - Rheinheimera sp. F8
KEGG pathway rhei00970
Class: Genetic Information Processing > Translation
